Biosynthesis of unsaturated fatty acids in Saccharomyces cerevisiae S288C
Subsystem of Model Exported from COBRA Toolbox (hongzhonglu/yeast_GEM_multi_omics_analysis), a genome-scale metabolic model of Saccharomyces cerevisiae S288C. It holds 33 reactions and 8 genes.

1. enoyl-ACP reductase (butanoyl-ACP) (r_2151)
   H+ + NADPH + trans-but-2-enoyl-ACP → NADP(+) + butanoyl-ACP  (cytoplasm)
   Genes: ETR1

2. enoyl-ACP reductase (hexanoyl-ACP) (r_2152)
   H+ + NADPH + trans-hex-2-enoyl-ACP → NADP(+) + hexanoyl-ACP  (cytoplasm)
   Genes: ETR1

3. enoyl-ACP reductase (octanoyl-ACP) (r_2153)
   H+ + NADPH + trans-oct-2-enoyl-ACP → NADP(+) + octanoyl-ACP  (cytoplasm)
   Genes: ETR1

4. elongase I (3-oxotetradecanoyl-CoA) (r_2154)
   lauroyl-CoA + malonyl-CoA + H+ → CO2 + CoA + 3-oxotetradecanoyl-CoA  (cytoplasm)
   Genes: ELO1

5. B-ketoacyl-CoA reductase ((S)-3-hydroxytetradecanoyl-CoA) (r_2161)
   H+ + 3-oxotetradecanoyl-CoA + NADPH → NADP(+) + (S)-3-hydroxytetradecanoyl-CoA  (cytoplasm)
   Genes: IFA38

6. B-hydroxyacyl-CoA dehydratase (trans-tetradec-2-enoyl-CoA) (r_2168)
   (S)-3-hydroxytetradecanoyl-CoA ⇌ H2O + trans-tetradec-2-enoyl-CoA  (cytoplasm)
   Genes: PHS1

7. trans-2-enoyl-CoA reductase (n-C14:0CoA) (r_2175)
   H+ + NADPH + trans-tetradec-2-enoyl-CoA → myristoyl-CoA + NADP(+)  (cytoplasm)
   Genes: TSC13

8. elongase I (3-oxopalmitoyl-CoA) (r_2155)
   malonyl-CoA + H+ + myristoyl-CoA → CO2 + CoA + 3-oxopalmitoyl-CoA  (cytoplasm)
   Genes: ELO1

9. B-ketoacyl-CoA reductase ((S)-3-hydroxypalmitoyl-CoA) (r_2162)
   H+ + 3-oxopalmitoyl-CoA + NADPH → NADP(+) + (S)-3-hydroxypalmitoyl-CoA  (cytoplasm)
   Genes: IFA38

10. B-hydroxyacyl-CoA dehydratase (trans-hexadec-2-enoyl-CoA) (r_2169)
   (S)-3-hydroxypalmitoyl-CoA ⇌ H2O + trans-hexadec-2-enoyl-CoA  (cytoplasm)
   Genes: PHS1

11. trans-2-enoyl-CoA reductase (n-C16:0CoA) (r_2176)
   H+ + NADPH + trans-hexadec-2-enoyl-CoA → palmitoyl-CoA + NADP(+)  (cytoplasm)
   Genes: TSC13

12. palmitoyl-CoA desaturase (n-C16:0CoA -> n-C16:1CoA), ER membrane (r_2182)
   H+ + palmitoyl-CoA + oxygen + NADH → 2 H2O + palmitoleoyl-CoA(4-) + NAD  (cytoplasm)
   Genes: OLE1

13. B-ketoacyl-CoA reductase (3-hydroxyoctadecanoyl-CoA) (r_2163)
   H+ + 3-oxooctadecanoyl-CoA + NADPH → NADP(+) + 3-hydroxyoctadecanoyl-CoA  (cytoplasm)
   Genes: IFA38

14. B-hydroxyacyl-CoA dehydratase (trans-octadec-2-enoyl-CoA) (r_2170)
   3-hydroxyoctadecanoyl-CoA ⇌ H2O + trans-octadec-2-enoyl-CoA  (cytoplasm)
   Genes: PHS1

15. trans-2-enoyl-CoA reductase (n-C18:0CoA) (r_2177)
   H+ + NADPH + trans-octadec-2-enoyl-CoA → stearoyl-CoA + NADP(+)  (cytoplasm)
   Genes: TSC13

16. elongase II or III (3-oxoicosanoyl-CoA) (r_2157)
   malonyl-CoA + H+ + stearoyl-CoA → CO2 + CoA + 3-oxoicosanoyl-CoA  (cytoplasm)
   Genes: ELO2 or ELO3

17. B-ketoacyl-CoA reductase (3-hydroxyicosanoyl-CoA) (r_2164)
   H+ + 3-oxoicosanoyl-CoA + NADPH → NADP(+) + 3-hydroxyicosanoyl-CoA  (cytoplasm)
   Genes: IFA38

18. B-hydroxyacyl-CoA dehydratase (trans-icos-2-enoyl-CoA) (r_2171)
   3-hydroxyicosanoyl-CoA ⇌ H2O + trans-icos-2-enoyl-CoA  (cytoplasm)
   Genes: PHS1

19. trans-2-enoyl-CoA reductase (n-C20:0CoA) (r_2178)
   H+ + NADPH + trans-icos-2-enoyl-CoA → icosanoyl-CoA + NADP(+)  (cytoplasm)
   Genes: TSC13

20. elongase II or III (3-oxodocosanoyl-CoA) (r_2158)
   malonyl-CoA + H+ + icosanoyl-CoA → CO2 + CoA + 3-oxodocosanoyl-CoA  (cytoplasm)
   Genes: ELO2 or ELO3

21. B-ketoacyl-CoA reductase (3-hydroxydocosanoyl-CoA) (r_2165)
   H+ + 3-oxodocosanoyl-CoA + NADPH → NADP(+) + 3-hydroxydocosanoyl-CoA  (cytoplasm)
   Genes: IFA38

22. B-hydroxyacyl-CoA dehydratase (trans-docos-2-enoyl-CoA) (r_2172)
   3-hydroxydocosanoyl-CoA ⇌ H2O + trans-docos-2-enoyl-CoA  (cytoplasm)
   Genes: PHS1

23. trans-2-enoyl-CoA reductase (n-C22:0CoA) (r_2179)
   H+ + NADPH + trans-docos-2-enoyl-CoA → docosanoyl-CoA + NADP(+)  (cytoplasm)
   Genes: TSC13

24. elongase II or III (3-oxotetracosanoyl-CoA) (r_2159)
   malonyl-CoA + H+ + docosanoyl-CoA → CO2 + CoA + 3-oxotetracosanoyl-CoA  (cytoplasm)
   Genes: ELO2 or ELO3

25. B-ketoacyl-CoA reductase (3-hydroxytetracosanoyl-CoA) (r_2166)
   H+ + 3-oxotetracosanoyl-CoA + NADPH → NADP(+) + 3-hydroxytetracosanoyl-CoA  (cytoplasm)
   Genes: IFA38
   Note: MetaNetX ID curated (PR #220)

26. B-hydroxyacyl-CoA dehydratase (trans-tetracos-2-enoyl-CoA) (r_2173)
   3-hydroxytetracosanoyl-CoA → H2O + trans-tetracos-2-enoyl-CoA  (cytoplasm)
   Genes: PHS1
   Note: MetaNetX ID curated (PR #220) | rxnDirection curated (PR #227)

27. trans-2-enoyl-CoA reductase (n-C24:0CoA) (r_2180)
   H+ + NADPH + trans-tetracos-2-enoyl-CoA → tetracosanoyl-CoA + NADP(+)  (cytoplasm)
   Genes: TSC13

28. elongase III (3-oxohexacosanoyl-CoA) (r_2160)
   malonyl-CoA + H+ + tetracosanoyl-CoA → CO2 + CoA + 3-oxohexacosanoyl-CoA  (cytoplasm)
   Genes: ELO3

29. B-ketoacyl-CoA reductase ((S)-3-hydroxyhexacosanoyl-CoA) (r_2167)
   H+ + 3-oxohexacosanoyl-CoA + NADPH → NADP(+) + (S)-3-hydroxyhexacosanoyl-CoA  (cytoplasm)
   Genes: IFA38

30. B-hydroxyacyl-CoA dehydratase (trans-hexacos-2-enoyl-CoA) (r_2174)
   (S)-3-hydroxyhexacosanoyl-CoA ⇌ H2O + trans-hexacos-2-enoyl-CoA  (cytoplasm)
   Genes: PHS1

31. trans-2-enoyl-CoA reductase (n-C26:0CoA) (r_2181)
   H+ + NADPH + trans-hexacos-2-enoyl-CoA → NADP(+) + hexacosanoyl-CoA  (cytoplasm)
   Genes: TSC13

32. stearoyl-CoA desaturase (n-C18:0CoA -> n-C18:1CoA), ER membrane (r_2183)
   H+ + stearoyl-CoA + oxygen + NADH → 2 H2O + NAD + oleoyl-CoA  (cytoplasm)
   Genes: OLE1

33. palmitoyl-CoA hydrolase (r_4583)
   H2O + trans-2,cis-9-octadecadienoyl-CoA → CoA + H+ + (9Z,12Z)-octadecadienoate  (cytoplasm)
   Note: metabolites observed in metabolomics data (PR #156)